1196174.3 (emmamglass/PATHGENN): beta-Alanine metabolism
Organism: Listeria monocytogenes serotype 4b str. 02-6679
5 reactions and 6 genes.
The model file names no subsystems; reactions are grouped by the subsystem or pathway that their identifiers have in BiGG, VMH, KEGG or MetaCyc, so a group may be only a fragment of its pathway.
The model names genes by KEGG entries, such as lmf:LMOf2365_2405. These are probably homologs, not this organism's own genes.

1. L-Aspartate 1-Carboxy-Lyase (Beta-Alanine-Forming), EC 4.1.1.11, 4.1.1.15
   L-Aspartate + H+ -> beta-Alanine + CO2  (cytosol)
   Genes: lmf:LMOf2365_2405 or lmc:Lm4b_02334 or lmf:LMOf2365_1929

2. Pantoate:Beta-Alanine Ligase (Amp-Forming), EC 6.3.2.1
   beta-Alanine + ATP + Pantoate -> PAN + PPi + AMP + 2 H+  (cytosol)
   Genes: lmot:LMOSLCC2540_1982

3. 3-Oxopropanoate:NAD+ oxidoreductase (decarboxylating,, EC 1.2.1.18, 1.2.1.27
   NAD + CoA + 3-Oxopropanoate <-> NADH + CO2 + Acetyl-CoA  (cytosol)
   Genes: lmot:LMOSLCC2540_0395

4. 3-Oxopropanoate:NADP+ oxidoreductase (decarboxylating,, EC 1.2.1.18
   NADP + CoA + 3-Oxopropanoate <-> NADPH + CO2 + Acetyl-CoA  (cytosol)
   Genes: lmot:LMOSLCC2540_0395

5. 3-Hydroxypropionyl-CoA hydro-lyase, EC 4.2.1.116, 4.2.1.17
   3-Hydroxypropanoyl-CoA <-> H2O + Acrylyl-CoA  (cytosol)
   Genes: dex:HWD60_13890